Fatty acid biosynthesis in Merdimmobilis hominis
Subsystem of 1841867.273 (emmamglass/ProbioticsAndWomensHealth), a genome-scale metabolic model of Merdimmobilis hominis. It holds 34 reactions and 14 genes.
The model file names no subsystems; reactions are grouped by the subsystem or pathway that their identifiers have in BiGG, VMH, KEGG or MetaCyc, so a group may be only a fragment of its pathway.
The model names genes by KEGG entries, such as rgn:RGna_16070. These are probably homologs, not this organism's own genes.

reaction | equation | compartment | EC | gene rule | PMID
(3R)-3-Hydroxypalmitoyl-[acyl-carrier-protein]:NADP+ oxidoreductase | R-3-hydroxypalmitoyl-acyl-carrierprotein- + NADP + 2 H+ <=> 3-oxohexadecanoyl-acp + NADPH | cytosol | 1.1.1.100, 2.3.1.85, 2.3.1.86 | rgn:RGna_16070 or ntd:EGO55_06310 or ccel:CCDG5_0931 or eha:Ethha_2650 or arf:AR1Y2_1285 | -
3-oxoacyl-[acyl-carrier-protein] synthase | Myristoyl-ACP + Malonyl-acyl-carrierprotein- <=> CO2 + 3-oxohexadecanoyl-acp + ACP | cytosol | 2.3.1.179, 2.3.1.180, 2.3.1.41 | eha:Ethha_2649 | -
3-oxo-hexanoyl-[acyl-carrier protein] synthase | Butyryl-ACP + Malonyl-acyl-carrierprotein- <=> CO2 + 3-Oxohexanoyl-[acp] + ACP | cytosol | 2.3.1.179, 2.3.1.180, 2.3.1.41 | eha:Ethha_2649 | -
3-Hydroxyhexanoyl-[Acyl-Carrier Protein] Reductase | D-3-Hydroxyhexanoyl-[acp] + NADP <=> 3-Oxohexanoyl-[acp] + NADPH | cytosol | 1.1.1.100, 2.3.1.85, 2.3.1.86 | rgn:RGna_16070 or ntd:EGO55_06310 or ccel:CCDG5_0931 or eha:Ethha_2650 or arf:AR1Y2_1285 | -
3-oxo-decanoyl-[acyl-carrier protein] synthase | Octanoyl-ACP + Malonyl-acyl-carrierprotein- <=> CO2 + 3-oxodecanoyl-acp + ACP | cytosol | 2.3.1.179, 2.3.1.180, 2.3.1.41 | eha:Ethha_2649 | -
(3R)-3-Hydroxydecanoyl-[acyl-carrier-protein]:NADP+ oxidoreductase | (R)-3-Hydroxydecanoyl-[acyl-carrier protein] + NADP <=> 3-oxodecanoyl-acp + NADPH + H+ | cytosol | 1.1.1.100, 2.3.1.85, 2.3.1.86 | rgn:RGna_16070 or ntd:EGO55_06310 or ccel:CCDG5_0931 or eha:Ethha_2650 or arf:AR1Y2_1285 | -
Beta-Ketoacyl-Acp Synthetase | Dodecanoyl-ACP + Malonyl-acyl-carrierprotein- <=> CO2 + 3-oxotetradecanoyl-acp + ACP | cytosol | 2.3.1.179, 2.3.1.180, 2.3.1.41 | eha:Ethha_2649 | -
3-Oxo-Meristoyl-[Acyl-Carrier Protein] Reductase | HMA + NADP <=> 3-oxotetradecanoyl-acp + NADPH | cytosol | 1.1.1.100, 2.3.1.85, 2.3.1.86 | rgn:RGna_16070 or ntd:EGO55_06310 or ccel:CCDG5_0931 or eha:Ethha_2650 or arf:AR1Y2_1285 | -
3-oxo-octanoyl-[acyl-carrier protein] synthase | Hexanoyl-ACP + H+ + Malonyl-acyl-carrierprotein- <=> CO2 + 3-oxooctanoyl-acp + ACP | cytosol | 2.3.1.179, 2.3.1.180, 2.3.1.41 | eha:Ethha_2649 | -
(3R)-3-Hydroxyoctanoyl-[acyl-carrier-protein]:NADP+ oxidoreductase | (R)-3-Hydroxyoctanoyl-[acyl-carrier protein] + NADP <=> 3-oxooctanoyl-acp + NADPH + H+ | cytosol | 1.1.1.100, 2.3.1.85, 2.3.1.86 | rgn:RGna_16070 or ntd:EGO55_06310 or ccel:CCDG5_0931 or eha:Ethha_2650 or arf:AR1Y2_1285 | -
Acetoacetyl-[Acyl-Carrier Protein] Synthase | Acetyl-ACP + Malonyl-acyl-carrierprotein- <=> CO2 + Acetoacetyl-ACP + ACP | cytosol | 2.3.1.179, 2.3.1.180, 2.3.1.41 | eha:Ethha_2649 | -
(3R)-3-Hydroxybutanoyl-[acyl-carrier protein]:NADP+ oxidoreductase | (R)-3-Hydroxybutanoyl-[acyl-carrier protein] + NADP <=> Acetoacetyl-ACP + NADPH | cytosol | 1.1.1.100, 2.3.1.85, 2.3.1.86 | rgn:RGna_16070 or ntd:EGO55_06310 or ccel:CCDG5_0931 or eha:Ethha_2650 or arf:AR1Y2_1285 | -
3-oxo-dodecanoyl-[acyl-carrier protein] synthase | Decanoyl-ACP + Malonyl-acyl-carrierprotein- <=> CO2 + 3-oxododecanoyl-acp + ACP | cytosol | 2.3.1.179, 2.3.1.180, 2.3.1.41 | eha:Ethha_2649 | -
3-Oxo-Dodecanoyl-[Acyl-Carrier Protein] Reductase | D-3-Hydroxydodecanoyl-[acp] + NADP <=> 3-oxododecanoyl-acp + NADPH | cytosol | 1.1.1.100, 2.3.1.85, 2.3.1.86 | rgn:RGna_16070 or ntd:EGO55_06310 or ccel:CCDG5_0931 or eha:Ethha_2650 or arf:AR1Y2_1285 | -
3-Oxoacyl-[Acyl-Carrier-Protein] Synthase Homolog | hexadecanoyl-acp + H+ + Malonyl-acyl-carrierprotein- <=> 3-Oxostearoyl-[acp] + CO2 + ACP | cytosol | 2.3.1.-, 2.3.1.179, 2.3.1.41 | eha:Ethha_2649 | -
FabD | H+ + Malonyl-CoA + ACP <=> CoA + Malonyl-acyl-carrierprotein- | cytosol | 2.3.1.39, 2.3.1.85, 2.3.1.86 | ral:Rumal_3137 | -
Fatty-Acyl-Acp Hydrolase (N-C8:0) | H2O + Octanoyl-ACP <=> octanoate + H+ + ACP | cytosol | 3.1.2.-, 3.1.2.14 | ccel:CCDG5_2079 | -
Fatty-Acyl-Acp Hydrolase (N-C10:0) | H2O + Decanoyl-ACP <=> Decanoate + H+ + ACP | cytosol | 3.1.2.-, 3.1.2.14 | ccel:CCDG5_2079 | -
3.1.2.21-RXN | H2O + Dodecanoyl-ACP <=> ddca + H+ + ACP | cytosol | 3.1.2.14, 3.1.2.21 | ccel:CCDG5_2079 | -
ACCOACr | ATP + Acetyl-CoA + H2CO3 => Malonyl-CoA + ADP + Phosphate + H+ | cytosol | 6.4.1.2 | rch:RUM_23510 or eha:Ethha_2648 or ccel:CCDG5_1578 or ccel:CCDG5_1579 | -
2enoyl-acp reductase (c4:0) | NAD + Butyryl-ACP <=> But-2-enoyl-[acyl-carrier protein] + NADH + 2 H+ | cytosol | 1.3.1.9, 2.3.1.86 | esr:ES1_25820 | -
Crotonoyl-[Acyl-Carrier-Protein] Hydratase | (R)-3-Hydroxybutanoyl-[acyl-carrier protein] <=> H2O + But-2-enoyl-[acyl-carrier protein] | cytosol | 4.2.1.58 | esr:ES1_25780 | -
C-acyltransferase(decarboxylating, oxoacyl- and enoyl-reducing) | NAD + Myristoyl-ACP <=> (2E)-Tetradecenoyl-[acp] + NADH + 2 H+ | cytosol | 1.3.1.9, 2.3.1.86 | esr:ES1_25820 | -
Fatty-Acid Synthase | HMA <=> H2O + (2E)-Tetradecenoyl-[acp] | cytosol | 2.3.1.85, 2.3.1.86, 4.2.1.59 | esr:ES1_25780 | -
Trans Dodec-2-Enoyl-[Acp] Reductase | NAD + Dodecanoyl-ACP <=> (2E)-Dodecenoyl-[acp] + NADH + 2 H+ | cytosol | 1.3.1.9, 2.3.1.86 | esr:ES1_25820 | -
Fatty-Acid Synthase | D-3-Hydroxydodecanoyl-[acp] <=> H2O + (2E)-Dodecenoyl-[acp] | cytosol | 2.3.1.85, 2.3.1.86, 4.2.1.58 | esr:ES1_25780 | -
2enoyl-acp reductase (c16:0) | NAD + hexadecanoyl-acp <=> (2E)-Hexadecenoyl-[acp] + NADH + H+ | cytosol | 1.3.1.9, 2.3.1.86 | esr:ES1_25820 | -
Fatty-Acid Synthase | 2 H+ + R-3-hydroxypalmitoyl-acyl-carrierprotein- <=> H2O + (2E)-Hexadecenoyl-[acp] | cytosol | 2.3.1.85, 2.3.1.86, 4.2.1.61 | esr:ES1_25780 | -
Trans Oct-2-Enoyl-[Acp] Reductase | NAD + Octanoyl-ACP <=> (2E)-Octenoyl-[acp] + NADH + H+ | cytosol | 1.3.1.9, 2.3.1.86 | esr:ES1_25820 | -
Fatty-Acid Synthase | (R)-3-Hydroxyoctanoyl-[acyl-carrier protein] <=> H2O + (2E)-Octenoyl-[acp] | cytosol | 2.3.1.85, 2.3.1.86, 4.2.1.58 | esr:ES1_25780 | -
2enoyl-acp reductase (c10:0) | NAD + Decanoyl-ACP <=> (2E)-Decenoyl-[acp] + NADH + 2 H+ | cytosol | 1.3.1.9, 2.3.1.86 | esr:ES1_25820 | -
Fatty-Acid Synthase | (R)-3-Hydroxydecanoyl-[acyl-carrier protein] <=> H2O + H+ + (2E)-Decenoyl-[acp] | cytosol | 2.3.1.85, 2.3.1.86, 4.2.1.58 | esr:ES1_25780 | -
Trans Hex-2-Enoyl-[Acp]-Reductase | NAD + Hexanoyl-ACP <=> (2E)-Hexenoyl-[acp] + NADH + H+ | cytosol | 1.3.1.9, 2.3.1.86 | esr:ES1_25820 | -
Fatty-Acid Synthase | D-3-Hydroxyhexanoyl-[acp] <=> H2O + (2E)-Hexenoyl-[acp] | cytosol | 2.3.1.85, 2.3.1.86, 4.2.1.58 | esr:ES1_25780 | -

Genes: rgn:RGna_16070, ntd:EGO55_06310, ccel:CCDG5_0931, eha:Ethha_2650, arf:AR1Y2_1285, rch:RUM_23510, eha:Ethha_2648, ccel:CCDG5_1578, ccel:CCDG5_1579, eha:Ethha_2649, ral:Rumal_3137, esr:ES1_25820, esr:ES1_25780, ccel:CCDG5_2079